Oxidative Phosphorylation in Pseudomonas putida KT2440
Subsystem of Pseudomonas putida KT2440 (jmcamza/biotech-strains-gems), a genome-scale metabolic model of Pseudomonas putida KT2440. It holds 20 reactions and 65 genes.
The model file names no subsystems; reactions are grouped by the subsystem or pathway that their identifiers have in BiGG, VMH, KEGG or MetaCyc, so a group may be only a fragment of its pathway.

reaction | equation | compartment | EC | gene rule | PMID
ATPS4rpp: ATP synthase (four protons for one ATP) (periplasm) | ADP [cytosol] + Phosphate [cytosol] + 4 H+ [periplasm] => ATP [cytosol] + 3 H+ [cytosol] + H2O [cytosol] | several | 3.6.3.14 | NP_747512.1 and NP_747513.1 and NP_747514.1 and NP_747515.1 and NP_747516.1 and NP_747517.1 and NP_747518.1 and NP_747519.1 | -
CYTBDpp: Cytochrome oxidase bd (ubiquinol-8: 2 protons) (periplasm) | 2 H+ [cytosol] + 0.5 O2 [cytosol] + Ubiquinol-8 [cytosol] => H2O [cytosol] + Ubiquinone-8 [cytosol] + 2 H+ [periplasm] | several | - | NP_746759.1 and NP_746760.1 | -
CYTBO3_4pp: Cytochrome oxidase bo3 (ubiquinol-8: 4 protons) (periplasm) | 4 H+ [cytosol] + 0.5 O2 [cytosol] + Ubiquinol-8 [cytosol] => H2O [cytosol] + Ubiquinone-8 [cytosol] + 4 H+ [periplasm] | several | - | NP_742973.1 and NP_742974.1 and NP_742975.1 and NP_742976.1 | -
GLCDpp: Glucose dehydrogenase (ubiquinone-8 as acceptor) (periplasm) | Ubiquinone-8 [cytosol] + D-Glucose [periplasm] + H2O [periplasm] => Ubiquinol-8 [cytosol] + D-Gluconate [periplasm] + H+ [periplasm] | several | - | NP_743602.1 or NP_744347.1 | -
L_LACD2: L-Lactate dehydrogenase (ubiquinone) | L-Lactate + Ubiquinone-8 => Pyruvate + Ubiquinol-8 | cytosol | 1.1.2.3 | NP_746844.1 | -
NADH10: NADH dehydrogenase (menaquinone-8 & 0 protons) | H+ + Menaquinone 8 + NADH => Menaquinol 8 + NAD+ | cytosol | - | NP_743801.1 | -
NADH16pp: NADH dehydrogenase (ubiquinone-8 & 3 protons) (periplasm) | 4 H+ [cytosol] + NADH [cytosol] + Ubiquinone-8 [cytosol] => NAD+ [cytosol] + Ubiquinol-8 [cytosol] + 3 H+ [periplasm] | several | 1.6.5.3 | NP_746238.1 and NP_746239.1 and NP_746240.1 and NP_746241.1 and NP_746242.1 and NP_746243.1 and NP_746244.1 and NP_746245.1 and NP_746246.1 and NP_746247.1 and NP_746248.1 and NP_746249.1 and NP_746250.1 | -
NADH5: NADH dehydrogenase (ubiquinone-8 ) | H+ + NADH + Ubiquinone-8 => NAD+ + Ubiquinol-8 | cytosol | - | NP_742787.1 | -
NADPHQR2: NADPH Quinone Reductase (Ubiquinone-8) | H+ + NADPH + Ubiquinone-8 => NADP+ + Ubiquinol-8 | cytosol | - | NP_742242.1 or NP_745742.1 or NP_746770.1 | -
NADPHQR3: NADPH Quinone Reductase (Menaquinone-8) | H+ + Menaquinone 8 + NADPH => Menaquinol 8 + NADP+ | cytosol | - | NP_743801.1 or NP_746770.1 | -
NADPHQR4: NADPH Quinone Reductase (2-Demethylmenaquinone-8) | 2-Demethylmenaquinone 8 + H+ + NADPH => 2-Demethylmenaquinol 8 + NADP+ | cytosol | - | NP_746770.1 | -
NADTRHD: NAD transhydrogenase | NAD+ + NADPH => NADH + NADP+ | cytosol | 1.6.1.3 | NP_744300.1 or (NP_742325.1 and YP_009236894.1) or (NP_742325.1 and YP_009236895.1) | -
NTRIR2x: Nitrite Reductase (NADH) | 5 H+ + 3 NADH + Nitrite => 2 H2O + 3 NAD+ + Ammonium | cytosol | 1.7.1.4 | NP_743862.1 and NP_743863.1 | -
QRr | H+ + NADPH + Ubiquinone => NADP+ + Ubiquinol | cytosol | - | NP_743877.1 | -
SUCDi: Succinate dehydrogenase (irreversible) | Ubiquinone-8 + Succinate => Fumarate + Ubiquinol-8 | cytosol | - | NP_746307.1 and NP_746308.1 and NP_746309.1 and NP_746310.1 | -
THD2: NAD(P) transhydrogenase | NADH [cytosol] + NADP+ [cytosol] + 2 H+ [extracellular space] => 2 H+ [cytosol] + NAD+ [cytosol] + NADPH [cytosol] | several | 1.6.1.1 | NP_742325.1 and YP_009236895.1 | -
THD2pp: NAD(P) transhydrogenase (periplasm) | NADH [cytosol] + NADP+ [cytosol] + 2 H+ [periplasm] => 2 H+ [cytosol] + NAD+ [cytosol] + NADPH [cytosol] | several | 1.6.1.1 | NP_742325.1 and YP_009236895.1 | -
TRDR: Thioredoxin reductase (NADPH) | H+ + NADPH + Oxidized thioredoxin => NADP+ + Reduced thioredoxin | cytosol | 1.8.1.9 | NP_742674.1 or NP_742947.1 or NP_744588.1 or NP_747170.1 | -
CYO1b | 0.5 O2 + 2 Ferrocytochrome c C42H53FeN8O6S2 => H2O + 2 Ferricytochrome c | cytosol | - | (NP_742273.1 and NP_742274.1 and NP_742275.1 and NP_742276.1) or (NP_746366.1 and NP_746367.1 and NP_746368.1 and NP_746369.1) or (NP_746371.1 and NP_746372.1 and NP_746373.1 and NP_746374.1) | -
CYO1_KT: CYO1 KT | 2 H+ [cytosol] + Ubiquinol-8 [cytosol] + 2 Ferricytochrome c [cytosol] => Ubiquinone-8 [cytosol] + 2 H+ [periplasm] + 2 Ferrocytochrome c C42H53FeN8O6S2 [cytosol] | several | - | NP_743477.1 and NP_743478.1 and NP_743479.1 | -